KBase model GCF_000196115.1: Valine, leucine and isoleucine biosynthesis
Organism: Rhodopirellula baltica SH 1
8 reactions and 8 genes.
The model file names no subsystems; reactions are grouped by the subsystem or pathway that their identifiers have in BiGG, VMH, KEGG or MetaCyc, so a group may be only a fragment of its pathway.

reaction | equation | compartment | EC | gene rule | PMID
rxn00902_c0: acetyl-CoA:3-methyl-2-oxobutanoate C-acetyltransferase (thioester-hydrolysing, carboxymethyl-forming) | H2O + Acetyl-CoA + 3-Methyl-2-oxobutanoate → CoA + H+ + 2-Isopropylmalate | cytosol | 2.3.3.13, 4.1.3.12 | RB12756 | -
rxn02789_c0: 2-Isopropylmalate hydro-lyase | 2-Isopropylmalate ⇌ H2O + 2-Isopropylmaleate | cytosol | 4.2.1.33 | RB12658 or RB12656 or (RB12658 and RB12656) | -
rxn02811_c0: 3-Isopropylmalate hydro-lyase | 3-Isopropylmalate ⇌ H2O + 2-Isopropylmaleate | cytosol | 4.2.1.33 | RB12658 or RB12656 or (RB12658 and RB12656) | -
rxn03436_c0: (S)-2-Aceto-2-hydroxybutanoate:NADP+ oxidoreductase (isomerizing) | 2-Aceto-2-hydroxybutanoate ⇌ (R)-3-Hydroxy-3-methyl-2-oxopentanoate | cytosol | 1.1.1.86, 5.4.99.3 | RB9869 | -
rxn03435_c0: (R)-2,3-Dihydroxy-3-methylpentanoate:NADP+ oxidoreductase (isomerizing) | NADP + 2,3-Dihydroxy-3-methylvalerate ⇌ NADPH + H+ + (R)-3-Hydroxy-3-methyl-2-oxopentanoate | cytosol | 1.1.1.86 | RB9869 | -
rxn03062_c0: 3-Isopropylmalate:NAD+ oxidoreductase | NAD + 3-Isopropylmalate ⇌ NADH + H+ + 2-isopropyl-3-oxosuccinate | cytosol | 1.1.1.85 | RB3767 and RB12597 | -
rxn03437_c0: (R)-2,3-Dihydroxy-3-methylpentanoate hydro-lyase | 2,3-Dihydroxy-3-methylvalerate → H2O + 3MOP | cytosol | 4.2.1.9 | RB11919 and RB12087 | -
rxn03068_c0: (R)-2,3-Dihydroxy-3-methylbutanoate:NADP+ oxidoreductase (isomerizing) | NADP + 2,3-Dihydroxy-isovalerate ⇌ NADPH + H+ + 2-Oxo-3-hydroxyisovalerate | cytosol | 1.1.1.86 | RB9869 | -

Genes: RB12756, RB9869, RB12658, RB12656, RB3767, RB12597, RB11919, RB12087